Carbon fixation in photosynthetic organisms in an organism or community that the file does not name
Subsystem of bin23.fa_assembly.RAST.mdl (vicru93/Community-scale-metabolic-modelling-in-AD), a genome-scale metabolic model of an organism or community that the file does not name. It holds 3 reactions and 5 genes.
The model file names no subsystems; reactions are grouped by the subsystem or pathway that their identifiers have in BiGG, VMH, KEGG or MetaCyc, so a group may be only a fragment of its pathway.

1. Sedoheptulose 1,7-bisphosphate D-glyceraldehyde-3-phosphate-lyase, EC 4.1.2.13, 4.1.2.-
   Sedoheptulose 1,7-bisphosphate <-> Glycerone-phosphate + D-Erythrose4-phosphate  (cytosol)
   Genes: bin23.fa_assembly.RAST.CDS.1666 and bin23.fa_assembly.RAST.CDS.1666_mRNA

2. D-Fructose 6-phosphate:D-glyceraldehyde-3-phosphate glycolaldehyde transferase, EC 2.2.1.1
   D-fructose-6-phosphate + Glyceraldehyde3-phosphate <-> D-Xylulose5-phosphate + D-Erythrose4-phosphate  (cytosol)
   Genes: bin23.fa_assembly.RAST.CDS.2005 and bin23.fa_assembly.RAST.CDS.2005_mRNA

3. Sedoheptulose 1,7-bisphosphate 1-phosphohydrolase, EC 3.1.3.37, 3.1.3.11
   H2O + Sedoheptulose 1,7-bisphosphate -> Phosphate + Sedoheptulose7-phosphate  (cytosol)
   Genes: bin23.fa_assembly.RAST.CDS.1399

Genes: bin23.fa_assembly.RAST.CDS.1666, bin23.fa_assembly.RAST.CDS.1666_mRNA, bin23.fa_assembly.RAST.CDS.1399, bin23.fa_assembly.RAST.CDS.2005, bin23.fa_assembly.RAST.CDS.2005_mRNA